Cardiolipin Biosynthesis CL(16:1(9Z)/22:6(4Z,7Z,10Z,13Z,16Z,19Z)/18:2(9Z,12Z)/16:1(9Z)) (SMP0027905, PW028782)

Organism: Homo sapiens
Category: Metabolite Pathway / Metabolic

Summary
Cardiolipin (CL) is an important component of the inner mitochondrial membrane where it constitutes about 20% of the total lipid composition. It is essential for the optimal function of numerous enzymes that are involved in mitochondrial energy metabolism. (Wikipedia) Cardiolipin biosynthesis occurs mainly in the mitochondria, but there also exists an alternative synthesis route for CDP-diacylglycerol that takes place in the endoplasmic reticulum. This second route may supplement this pathway. All membrane-localized enzymes are coloured dark green in the image. First, dihydroxyacetone phosphate (or glycerone phosphate) from glycolysis is used by the cytosolic enzyme glycerol-3-phosphate dehydrogenase [NAD(+)] to synthesize sn-glycerol 3-phosphate. Second, the mitochondrial outer membrane enzyme glycerol-3-phosphate acyltransferase esterifies an acyl-group to the sn-1 position of sn-glycerol 3-phosphate to form 1-acyl-sn-glycerol 3-phosphate (lysophosphatidic acid or LPA). Third, the enzyme 1-acyl-sn-glycerol-3-phosphate acyltransferase converts LPA into phosphatidic acid (PA or 1,2-diacyl-sn-glycerol 3-phosphate) by esterifying an acyl-group to the sn-2 position of the glycerol backbone. PA is then transferred to the inner mitochondrial membrane to continue cardiolipin synthesis. Fourth, magnesium-dependent phosphatidate cytidylyltransferase catalyzes the conversion of PA into CDP-diacylglycerol. Fifth, CDP-diacylglycerol--glycerol-3-phosphate 3-phosphatidyltransferase synthesizes phosphatidylglycerophosphate (PGP). Sixth, phosphatidylglycerophosphatase and protein-tyrosine phosphatase dephosphorylates PGP to form phosphatidylglycerol (PG). Last, cardiolipin synthase catalyzes the synthesis of cardiolipin by transferring a phosphatidyl group from a second CDP-diacylglycerol to PG. It requires a divalent metal cation cofactor.

Reactions
1. NADH + Dihydroxyacetone phosphate + Hydrogen Ion => NAD + Glycerol 3-phosphate; catalysed by Glycerol-3-phosphate dehydrogenase [NAD(+)], cytoplasmic (GPD1)
2. Palmitoleyl-CoA + Glycerol 3-phosphate => Coenzyme A + LPA(16:1(9Z)/0:0); catalysed by Glycerol-3-phosphate acyltransferase 1, mitochondrial (GPAM)
3. Docosahexaenoyl-CoA + LPA(16:1(9Z)/0:0) => Coenzyme A + PA(16:1(9Z)/22:6(4Z,7Z,10Z,13Z,16Z,19Z)); catalysed by 1-acyl-sn-glycerol-3-phosphate acyltransferase epsilon (AGPAT5)
4. PA(16:1(9Z)/22:6(4Z,7Z,10Z,13Z,16Z,19Z)) + Cytidine triphosphate => CDP-DG(16:1(9Z)/22:6(4Z,7Z,10Z,13Z,16Z,19Z)) + Pyrophosphate; catalysed by Phosphatidate cytidylyltransferase 2 (CDS2); EC 2.7.7.41
5. CDP-DG(16:1(9Z)/22:6(4Z,7Z,10Z,13Z,16Z,19Z)) + Glycerol 3-phosphate => PGP(16:1(9Z)/22:6(4Z,7Z,10Z,13Z,16Z,19Z)) + Cytidine monophosphate; catalysed by CDP-diacylglycerol--glycerol-3-phosphate 3-phosphatidyltransferase, mitochondrial (PGS1); EC 2.7.8.5
6. PGP(16:1(9Z)/22:6(4Z,7Z,10Z,13Z,16Z,19Z)) + Water => PG(16:1(9Z)/22:6(4Z,7Z,10Z,13Z,16Z,19Z)) + Phosphate; catalysed by Phosphatidylglycerophosphatase and protein-tyrosine phosphatase 1 (PTPMT1)
7. CDP-DG(18:2(9Z,12Z)/16:1(9Z)) + PG(16:1(9Z)/22:6(4Z,7Z,10Z,13Z,16Z,19Z)) => Cytidine monophosphate + CL(16:1(9Z)/22:6(4Z,7Z,10Z,13Z,16Z,19Z)/18:2(9Z,12Z)/16:1(9Z)); catalysed by Cardiolipin synthase (CRLS1)

Linked pathways
Glycolysis via Dihydroxyacetone phosphate

Proteins
Phosphatidate cytidylyltransferase 2 (CDS2, O95674); Cardiolipin synthase (CRLS1, Q9UJA2); CDP-diacylglycerol--glycerol-3-phosphate 3-phosphatidyltransferase, mitochondrial (PGS1, Q32NB8); Glycerol-3-phosphate acyltransferase 1, mitochondrial (GPAM, Q9HCL2); Glycerol-3-phosphate dehydrogenase [NAD(+)], cytoplasmic (GPD1, P21695); Phosphatidylglycerophosphatase and protein-tyrosine phosphatase 1 (PTPMT1, Q8WUK0); 1-acyl-sn-glycerol-3-phosphate acyltransferase epsilon (AGPAT5, Q9NUQ2)

Metabolites
CDP-DG(16:1(9Z)/22:6(4Z,7Z,10Z,13Z,16Z,19Z)); CDP-DG(18:2(9Z,12Z)/16:1(9Z)); CL(16:1(9Z)/22:6(4Z,7Z,10Z,13Z,16Z,19Z)/18:2(9Z,12Z)/16:1(9Z)); Coenzyme A; Cytidine monophosphate; Cytidine triphosphate; Dihydroxyacetone phosphate; Docosahexaenoyl-CoA; Glycerol 3-phosphate; Hydrogen Ion; LPA(16:1(9Z)/0:0); NAD; NADH; PA(16:1(9Z)/22:6(4Z,7Z,10Z,13Z,16Z,19Z)); PG(16:1(9Z)/22:6(4Z,7Z,10Z,13Z,16Z,19Z)); PGP(16:1(9Z)/22:6(4Z,7Z,10Z,13Z,16Z,19Z)); Palmitoleyl-CoA; Phosphate; Pyrophosphate; Water

References
PMID 16678169, PMID 21173190, PMID 22409430, PMID 18238778, PMID 16460752, PMID 24549054, PMID 7772607, PMID 14702039, PMID 17974005